Model Exported from COBRA Toolbox (emilpaulitz/PCM): Purine metabolism
Organism: an organism or community that the file does not name
44 reactions and 74 genes.

1. 1-(5'-phosphoribosyl)-5-amino-4-(N-succinocarboxamide)-imidazole AMP-lyase, EC 4.3.2.2
   (2S)-2-[5-amino-1-(5-O-phosphonato-beta-D-ribosyl)imidazole-4-carboxamido]succinate -> Fumarate + 5-amino-1-(5-phospho-D-ribosyl)imidazole-4-carboxamide  (chloroplast)
   Genes: LOC4332642

2. ATP:dAMP phosphotransferase, EC 2.7.4.3
   Adenosine 5-triphosphate + dAMP <-> Adenosine 5-diphosphate + dADP  (chloroplast)
   Genes: LOC4331502 or LOC4345177

3. ATP:AMP phosphotransferase, EC 2.7.4.3
   Adenosine 5-triphosphate + Adenosine 5-monophosphate <-> 2 Adenosine 5-diphosphate  (chloroplast)
   Genes: LOC4331502 or LOC4345177

4. ATP:nucleoside-diphosphate phosphotransferase, EC 2.7.4.6
   Adenosine 5-triphosphate + H+, proton + NDP <-> Adenosine 5-diphosphate + Nucleoside triphosphate  (chloroplast)
   Genes: LOC4352460 or lcl_NC_029267.1_prot_XP_015618263.1_1817 or lcl_NC_029267.1_prot_XP_025877982.1_1818

5. ATP:IDP phosphotransferase, EC 2.7.4.6
   Adenosine 5-triphosphate + H+, proton + IDP <-> Adenosine 5-diphosphate + ITP  (chloroplast)
   Genes: LOC4352460 or lcl_NC_029267.1_prot_XP_015618263.1_1817 or lcl_NC_029267.1_prot_XP_025877982.1_1818

6. ATP:dIDP phosphotransferase, EC 2.7.4.6
   Adenosine 5-triphosphate + H+, proton + dIDP <-> Adenosine 5-diphosphate + dITP  (chloroplast)
   Genes: LOC4352460 or lcl_NC_029267.1_prot_XP_015618263.1_1817 or lcl_NC_029267.1_prot_XP_025877982.1_1818

7. ATP:GMP phosphotransferase, EC 2.7.4.8
   Adenosine 5-triphosphate + GMP <-> Adenosine 5-diphosphate + Guanosine diphosphate + 2 H+, proton  (chloroplast)
   Genes: LOC4332674
   Note: Imported from aragem model, gpr from Uniprot

8. ATP:adenylylsulfate 3'-phosphotransferase, EC 2.7.1.25
   Adenosine 5-triphosphate + 3 H+, proton + Adenosine 5-phosphosulfate -> Adenosine 5-diphosphate + 3'-Phosphoadenylyl sulfate  (chloroplast)
   Genes: LOC4350977 or LOC9272308
   Note: Imported from aragem model, gpr from Uniprot

9. ATP:dGDP phosphotransferase, EC 2.7.4.6
   Adenosine 5-triphosphate + H+, proton + dGDP -> Adenosine 5-diphosphate + dGTP  (chloroplast)
   Genes: LOC4352460 or lcl_NC_029267.1_prot_XP_015618263.1_1817 or lcl_NC_029267.1_prot_XP_025877982.1_1818

10. D-Ribose 1,5-phosphomutase, EC 5.4.2.2
   alpha-D-Ribose 1-phosphate <-> 2 H+, proton + D-Ribose 5-phosphate  (chloroplast)
   Genes: LOC4348230 or lcl_NC_029265.1_prot_XP_015614961.1_441

11. IMP:NAD+ oxidoreductase, EC 1.1.1.205
   H2O, water + NAD+ + H+, proton + Inosine 5-Monophosphate <-> NADH + Xanthosine 5'-phosphate  (chloroplast)
   Note: Evidence and GPR from Uniprot or BRENDA

12. xanthosine-5'-phosphate:L-glutamine amido-ligase (AMP-forming), EC 6.3.5.2
   H2O, water + Adenosine 5-triphosphate + Glutamine + Xanthosine 5'-phosphate -> Diphosphate, Pyrophosphate + Adenosine 5-monophosphate + Glutamate + 2 H+, proton + GMP  (chloroplast)
   Genes: lcl_NC_029257.1_prot_XP_015625686.1_3692 or lcl_NC_029257.1_prot_XP_015625687.1_3694 or lcl_NC_029257.1_prot_XP_015625688.1_3693
   Note: Evidence and GPR from Uniprot or BRENDA

13. AMP:diphosphate phospho-D-ribosyltransferase, EC 2.4.2.7
   Diphosphate, Pyrophosphate + Adenosine 5-monophosphate <-> 5-Phosphoribosyl 1-pyrophosphate + Adenine  (chloroplast)
   Genes: LOC4352670

14. adenosine:phosphate alpha-D-ribosyltransferase, EC 2.4.2.1
   Orthophosphate + 2 H+, proton + Adenosine <-> Adenine + alpha-D-Ribose 1-phosphate  (chloroplast)
   Genes: Potri.001G272700 or Potri.015G038800 or Potri.006G095000 or Potri.005G239900 or Potri.003G126800 or Potri.012G047600 or Potri.001G464400 or Potri.002G167800 or Potri.016G107300 or Potri.009G040200 or Potri.001G104600 or Potri.003G125400 or Potri.016G109300 or Potri.001G272800 or Potri.001G106100 or Potri.011G162500 or Potri.016G033200 or Potri.001G246900 or Potri.009G067200 or Potri.014G094900 or Potri.002G021800 or Potri.009G067100 or Potri.006G035400
   Note: Evidence and GPR from Uniprot or BRENDA

15. 5-phosphoribosylamine:diphosphate phospho-alpha-D-ribosyltransferase (glutamate-amidating), EC 2.4.2.14
   Diphosphate, Pyrophosphate + Glutamate + 5-phospho-beta-D-ribosylaminium <-> H2O, water + Glutamine + 5-Phosphoribosyl 1-pyrophosphate  (chloroplast)
   Genes: LOC4324764

16. IMP 1,2-hydrolase (decyclizing), EC 3.5.4.10
   H2O, water + Inosine 5-Monophosphate <-> 5-Formamidoimidazole-4-carboxamide ribotide  (chloroplast)
   Genes: LOC4344931 or lcl_NC_029263.1_prot_XP_015650928.1_809 or lcl_NC_029263.1_prot_XP_015650929.1_810

17. ATP pyrophosphohydrolase
   H2O, water + Adenosine 5-triphosphate -> Diphosphate, Pyrophosphate + Adenosine 5-monophosphate + H+, proton  (chloroplast)

18. adenosine 5'-monophosphate phosphohydrolase, EC 3.1.3.5
   H2O, water + Adenosine 5-monophosphate -> Orthophosphate + Adenosine  (chloroplast)
   Genes: lcl_NC_029256.1_prot_XP_015619172.1_1397 or lcl_NC_029256.1_prot_XP_015619176.1_1396
   Note: Evidence and GPR from Uniprot or BRENDA

19. ATP:adenosine 5'-phosphotransferase, EC 2.7.1.20
   Adenosine 5-triphosphate + Adenosine -> Adenosine 5-diphosphate + Adenosine 5-monophosphate + H+, proton  (chloroplast)
   Genes: lcl_NC_029256.1_prot_XP_015622025.1_68 or lcl_NC_029261.1_prot_XP_015641050.1_1086 or lcl_NC_029265.1_prot_XP_015614612.1_2081
   Note: Evidence and GPR from Uniprot or BRENDA

20. AMP aminohydrolase, EC 3.5.4.17, 3.5.4.6
   H2O, water + Adenosine 5-monophosphate + H+, proton -> Ammonia + Inosine 5-Monophosphate  (chloroplast)
   Genes: Potri.006G102000 or Potri.016G119300 or Potri.010G034800
   Note: Evidence and GPR from Uniprot or BRENDA

21. IMP_L-Aspartate ligase, EC 6.3.4.4
   Guanosine triphosphate + Aspartate + Inosine 5-Monophosphate -> Orthophosphate + Guanosine diphosphate + 2 H+, proton + adenylo-succinate  (chloroplast)
   Genes: LOC4331792 or LOC4333815

22. adenosine aminohydrolase, EC 3.5.4.4
   H2O, water + H+, proton + Adenosine -> Ammonia + Inosine  (chloroplast)
   Genes: Potri.011G000100
   Note: Evidence and GPR from Uniprot or BRENDA

23. inosine:phosphate alpha-D-ribosyltransferase, EC 2.4.2.1
   Orthophosphate + 2 H+, proton + Inosine -> alpha-D-Ribose 1-phosphate + Hypoxanthine  (chloroplast)
   Genes: Potri.001G272700 or Potri.015G038800 or Potri.006G095000 or Potri.005G239900 or Potri.003G126800 or Potri.012G047600 or Potri.001G464400 or Potri.002G167800 or Potri.016G107300 or Potri.009G040200 or Potri.001G104600 or Potri.003G125400 or Potri.016G109300 or Potri.001G272800 or Potri.001G106100 or Potri.011G162500 or Potri.016G033200 or Potri.001G246900 or Potri.009G067200 or Potri.014G094900 or Potri.002G021800 or Potri.009G067100 or Potri.006G035400
   Note: Evidence and GPR from Uniprot or BRENDA

24. inosine ribohydrolase, EC 3.2.2.1, 3.2.2.2
   H2O, water + Inosine -> D-Ribose + Hypoxanthine  (chloroplast)
   Genes: Potri.007G144600 or Potri.013G028500 or Potri.010G027000 or Potri.008G197400 or Potri.008G197500
   Note: Evidence and GPR from Uniprot or BRENDA

25. (S)-ureidoglycolate amidohydrolase (decarboxylating), EC 3.5.1.116
   H2O, water + 2 H+, proton + (S)-Ureidoglycolate -> CO2, carbon dioxide + 2 Ammonia + Glyoxylate  (chloroplast)
   Genes: Potri.010G076100
   Note: Evidence and GPR from Uniprot or BRENDA

26. guanosine:phosphate alpha-D-ribosyltransferase, EC 2.4.2.1, 2.4.2.15
   Orthophosphate + 2 H+, proton + Guanosine -> alpha-D-Ribose 1-phosphate + Guanine  (chloroplast)
   Genes: Potri.001G272700 or Potri.015G038800 or Potri.006G095000 or Potri.005G239900 or Potri.003G126800 or Potri.012G047600 or Potri.001G464400 or Potri.002G167800 or Potri.016G107300 or Potri.009G040200 or Potri.001G104600 or Potri.003G125400 or Potri.016G109300 or Potri.001G272800 or Potri.001G106100 or Potri.011G162500 or Potri.016G033200 or Potri.001G246900 or Potri.009G067200 or Potri.014G094900 or Potri.002G021800 or Potri.009G067100 or Potri.006G035400
   Note: Evidence and GPR from Uniprot or BRENDA

27. allantoate amidinohydrolase (decarboxylating), EC 3.5.3.9
   H2O, water + H+, proton + Allantoate -> CO2, carbon dioxide + Ammonia + (S)-Ureidoglycine  (chloroplast)
   Genes: Potri.001G160100
   Note: Evidence and GPR from Uniprot or BRENDA

28. ureidoglycine aminohydrolase;, EC 3.5.3.26
   H2O, water + H+, proton + (S)-Ureidoglycine -> Ammonia + (S)-Ureidoglycolate  (chloroplast)
   Genes: Potri.001G150800 or Potri.003G083600
   Note: Evidence and GPR from Uniprot or BRENDA

29. (S)-ureidoglycolate urea-lyase (glyoxylate-forming), EC 4.3.2.3
   (S)-Ureidoglycolate -> Glyoxylate + Urea  (chloroplast)
   Genes: lcl_NC_029258.1_prot_XP_015628291.1_4860 or lcl_NC_029258.1_prot_XP_015628292.1_4861 or lcl_NC_029258.1_prot_XP_025879583.1_2797
   Note: Evidence and GPR from Uniprot or BRENDA

30. ATP:guanosine 5'-phosphotransferase, EC 2.7.1.73
   Adenosine 5-triphosphate + H+, proton + Guanosine -> Adenosine 5-diphosphate + GMP  (chloroplast)
   Note: Evidence and GPR from Uniprot or BRENDA

31. guanosine 5'-monophosphate phosphohydrolase, EC 3.1.3.5
   H2O, water + GMP -> Orthophosphate + 2 H+, proton + Guanosine  (chloroplast)
   Genes: lcl_NC_029256.1_prot_XP_015619172.1_1397 or lcl_NC_029256.1_prot_XP_015619176.1_1396
   Note: Evidence and GPR from Uniprot or BRENDA

32. N6-(1,2-dicarboxyethyl)AMP AMP-lyase (fumarate-forming), EC 4.3.2.2
   adenylo-succinate -> Adenosine 5-monophosphate + Fumarate  (chloroplast)
   Genes: LOC4332642

33. ATP:GDP phosphotransferase, EC 2.7.4.6
   Adenosine 5-triphosphate + Guanosine diphosphate -> Adenosine 5-diphosphate + Guanosine triphosphate  (chloroplast)
   Genes: LOC4352460 or lcl_NC_029267.1_prot_XP_015618263.1_1817 or lcl_NC_029267.1_prot_XP_025877982.1_1818

34. inosine 5'-monophosphate phosphohydrolase, EC 3.1.3.5, 3.1.3.99
   H2O, water + Inosine 5-Monophosphate -> Orthophosphate + Inosine  (chloroplast)
   Genes: lcl_NC_029256.1_prot_XP_015619172.1_1397 or lcl_NC_029256.1_prot_XP_015619176.1_1396
   Note: Evidence and GPR from Uniprot or BRENDA

35. P1,P3-bis(5'-adenosyl)-triphosphate adenylohydrolase, EC 3.6.1.29
   H2O, water + P1,P3-Bis(5'-adenosyl) triphosphate -> Adenosine 5-diphosphate + Adenosine 5-monophosphate + 2 H+, proton  (chloroplast)
   Genes: lcl_NC_029267.1_prot_XP_015619365.1_1545 or lcl_NC_029267.1_prot_XP_015619366.1_1546
   Note: Evidence and GPR from Uniprot or BRENDA

36. adenosine 3',5'-phosphate 5'-nucleotidohydrolase, EC 3.1.4.17, 3.1.4.53
   H2O, water + 3',5'-Cyclic AMP -> Adenosine 5-monophosphate + 2 H+, proton  (chloroplast)
   Genes: lcl_NC_029264.1_prot_XP_015612382.1_1490
   Note: Evidence and GPR from Uniprot or BRENDA

37. guanosine-3',5'-bis(diphosphate) 3'-diphosphohydrolase, EC 3.1.7.2
   H2O, water + Guanosine 3',5'-bis(diphosphate) -> Diphosphate, Pyrophosphate + Guanosine diphosphate + H+, proton  (chloroplast)
   Genes: lcl_NC_029257.1_prot_XP_015625967.1_3605 or lcl_NC_029264.1_prot_XP_015611622.1_1199
   Note: Evidence and GPR from Uniprot or BRENDA

38. P1,P4-bis(5'-guanosyl)-tetraphosphate guanylylhydrolase, EC 3.6.1.17
   H2O, water + P1,P4-Bis(5'-guanosyl) tetraphosphate -> Guanosine triphosphate + 4 H+, proton + GMP  (chloroplast)
   Genes: lcl_NC_029259.1_prot_XP_015633463.1_3639
   Note: Evidence and GPR from Uniprot or BRENDA

39. xanthosine 5'-phosphate phosphohydrolase, EC 3.1.3.5
   H2O, water + Xanthosine 5'-phosphate -> Orthophosphate + 2 H+, proton + Xanthosine  (chloroplast)
   Genes: lcl_NC_029256.1_prot_XP_015619172.1_1397 or lcl_NC_029256.1_prot_XP_015619176.1_1396
   Note: Evidence and GPR from Uniprot or BRENDA

40. (S)-allantoin amidohydrolase, EC 3.5.2.5
   H2O, water + (S)-Allantoin -> Allantoate  (chloroplast)
   Genes: Potri.004G041800 or Potri.011G051100
   Note: Evidence and GPR from Uniprot or BRENDA

41. allantoate amidinohydrolase, EC 3.5.3.4
   H2O, water + Allantoate -> Urea + (S)-Ureidoglycolate  (chloroplast)
   Note: Evidence and GPR from Uniprot or BRENDA

42. xanthosine-5'-phosphate:ammonia ligase (AMP-forming), EC 6.3.5.2
   Adenosine 5-triphosphate + Ammonia + Xanthosine 5'-phosphate -> Diphosphate, Pyrophosphate + Adenosine 5-monophosphate + 2 H+, proton + GMP  (chloroplast)
   Note: Evidence and GPR from Uniprot or BRENDA

43. ATP:dADP phosphotransferase, EC 2.7.4.6
   Adenosine 5-triphosphate + dADP -> Adenosine 5-diphosphate + dATP  (chloroplast)
   Genes: LOC4352460 or lcl_NC_029267.1_prot_XP_015618263.1_1817 or lcl_NC_029267.1_prot_XP_025877982.1_1818

44. 5-carboxyamino-1-(5-phospho-D-ribosyl)imidazole carboxymutase, EC 5.4.99.18
   5-Carboxyamino-1-(5-phospho-D-ribosyl)imidazole -> 2 H+, proton + 5-amino-1-(5-phosphonato-D-ribosyl)imidazolium-4-carboxylate  (chloroplast)
   Genes: lcl_NC_029256.1_prot_XP_015613662.1_932
   Note: Evidence and GPR from Uniprot or BRENDA

Genes: LOC4331502, LOC4345177, LOC4352460, lcl_NC_029267.1_prot_XP_015618263.1_1817, lcl_NC_029267.1_prot_XP_025877982.1_1818, LOC4324764, LOC4332642, LOC4344931, lcl_NC_029263.1_prot_XP_015650928.1_809, lcl_NC_029263.1_prot_XP_015650929.1_810, LOC4331792, LOC4333815, LOC4352670, LOC4350977, LOC9272308, LOC4332674, LOC4348230, lcl_NC_029265.1_prot_XP_015614961.1_441, lcl_NC_029256.1_prot_XP_015619172.1_1397, lcl_NC_029256.1_prot_XP_015619176.1_1396, lcl_NC_029256.1_prot_XP_015622025.1_68, lcl_NC_029261.1_prot_XP_015641050.1_1086, lcl_NC_029265.1_prot_XP_015614612.1_2081, lcl_NC_029267.1_prot_XP_015619365.1_1545, lcl_NC_029267.1_prot_XP_015619366.1_1546, lcl_NC_029264.1_prot_XP_015612382.1_1490, lcl_NC_029257.1_prot_XP_015625967.1_3605, lcl_NC_029264.1_prot_XP_015611622.1_1199, lcl_NC_029258.1_prot_XP_015628291.1_4860, lcl_NC_029258.1_prot_XP_015628292.1_4861, lcl_NC_029258.1_prot_XP_025879583.1_2797, lcl_NC_029257.1_prot_XP_015625686.1_3692, lcl_NC_029257.1_prot_XP_015625687.1_3694, lcl_NC_029257.1_prot_XP_015625688.1_3693, lcl_NC_029259.1_prot_XP_015633463.1_3639, lcl_NC_029256.1_prot_XP_015613662.1_932, Potri.011G000100, Potri.010G076100, Potri.004G041800, Potri.011G051100, Potri.001G272700, Potri.015G038800, Potri.006G095000, Potri.005G239900, Potri.003G126800, Potri.012G047600, Potri.001G464400, Potri.002G167800, Potri.016G107300, Potri.009G040200, Potri.001G104600, Potri.003G125400, Potri.016G109300, Potri.001G272800, Potri.001G106100, Potri.011G162500, Potri.016G033200, Potri.001G246900, Potri.009G067200, Potri.014G094900, Potri.002G021800, Potri.009G067100, Potri.006G035400, Potri.001G160100, Potri.006G102000, Potri.016G119300, Potri.010G034800, Potri.001G150800, Potri.003G083600, Potri.007G144600, Potri.013G028500, Potri.010G027000, Potri.008G197400, Potri.008G197500